Bacillus subtilis subsp. subtilis str. 168 SEED model (ModelSEED/ProjectNotebooks): Histidine Biosynthesis
Organism: Bacillus subtilis subsp. subtilis str. 168
9 reactions and 9 genes.

reaction | equation | compartment | EC | gene rule | PMID
rxn02160: L-Histidinol-phosphate phosphohydrolase | H2O + L-histidinol-phosphate -> Phosphate + H+ + L-Histidinol | cytosol | 3.1.3.15 | peg.2965 | -
rxn02159: L-Histidinol:NAD+ oxidoreductase | NAD + L-Histidinol <-> NADH + H+ + L-Histidinal | cytosol | 1.1.1.23 | peg.3497 | -
rxn00863: L-Histidinal:NAD+ oxidoreductase | H2O + NAD + L-Histidinal <-> NADH + 2 H+ + L-Histidine | cytosol | 1.1.1.23 | peg.3497 | -
rxn02320: 5-Amino-2-oxopentanoate:2-oxoglutarate aminotransferase | 2-Oxoglutarate + L-histidinol-phosphate <-> L-Glutamate + imidazole acetol-phosphate | cytosol | 2.6.1.9 | peg.2266 | -
rxn00789: 1-(5-Phospho-D-ribosyl)-ATP:pyrophosphate phosphoribosyl-transferase | ATP + PRPP -> PPi + Phosphoribosyl-ATP | cytosol | 2.4.2.17 | peg.3498 and peg.3499 | -
rxn02834: Phosphoribosyl-ATP pyrophosphohydrolase | H2O + Phosphoribosyl-ATP -> PPi + Phosphoribosyl-AMP | cytosol | 3.6.1.31 | peg.3492 | -
rxn02835: 1-(5-phospho-D-ribosyl)-AMP 1,6-hydrolase | H2O + Phosphoribosyl-AMP <-> phosphoribosylformiminoaicar-phosphate | cytosol | 3.5.4.19 | peg.3492 | -
rxn03135: Imidazole-glycerol-3-phosphate synthase | L-Glutamine + phosphoribulosylformimino-AICAR-phosphate -> L-Glutamate + H+ + D-erythro-imidazol-glycerol-phosphate + AICAR | cytosol | 2.4.2.- | peg.3493 and peg.3495 | -
rxn02473: D-erythro-1-(Imidazol-4-yl)glycerol 3-phosphate hydro-lyase | D-erythro-imidazol-glycerol-phosphate -> H2O + imidazole acetol-phosphate | cytosol | 4.2.1.19 | peg.3496 | -